Organism: Rattus norvegicus
Category: Metabolic

## Description
A triglyceride (TG, triacylglycerol, TAG, or triacylglyceride) is an ester derived from glycerol and three fatty acids. Triglycerides are the main constituents of body fat in humans and other animals, as well as vegetable fat. They are also present in the blood to enable the bidirectional transference of adipose fat and blood glucose from the liver, and are a major component of human skin oils (Wikipedia). De novo biosynthesis of triglycerides is also known as the phosphatidic acid pathway, and it is mainly associated with the liver and adipose tissue. All membrane-localized enzymes are coloured dark green in the image. First, dihydroxyacetone phosphate (or glycerone phosphate) from glycolysis is used by the cytosolic enzyme glycerol-3-phosphate dehydrogenase [NAD(+)] to synthesize sn-glycerol 3-phosphate. Second, the mitochondrial outer membrane enzyme glycerol-3-phosphate acyltransferase esterifies an acyl-group to the sn-1 position of sn-glycerol 3-phosphate to form 1-acyl-sn-glycerol 3-phosphate (lysophosphatidic acid or LPA). The next three steps are localized to the endoplasmic reticulum membrane. The enzyme 1-acyl-sn-glycerol-3-phosphate acyltransferase converts LPA into phosphatidic acid (1,2-diacyl-sn-glycerol 3-phosphate) by esterifying an acyl-group to the sn-2 position of the glycerol backbone. Next, magnesium-dependent phosphatidate phosphatase catalyzes the conversion of phosphatidic acid into diacylglycerol. Last, the enzyme diacylglycerol O-acyltransferase synthesizes triacylglycerol from diacylglycerol and a fatty acyl-CoA.

## Steps
1. NADH + Dihydroxyacetone phosphate + Hydrogen Ion => NAD + Glycerol 3-phosphate; catalyst: Glycerol-3-phosphate dehydrogenase [NAD(+)], cytoplasmic (Gpd1l)
2. alpha-Linolenoyl-CoA + Glycerol 3-phosphate => Coenzyme A + LPA(18:3(9Z,12Z,15Z)/0:0); catalyst: Glycerol-3-phosphate acyltransferase 2, mitochondrial (Gpat2)
3. Transport: LPA(18:3(9Z,12Z,15Z)/0:0) [Mitochondrial Outer Membrane] => LPA(18:3(9Z,12Z,15Z)/0:0) [Endoplasmic Reticulum Membrane]
4. Gondoyl-CoA + LPA(18:3(9Z,12Z,15Z)/0:0) => Coenzyme A + PA(18:3(9Z,12Z,15Z)/20:1(11Z)); catalyst: 1-acylglycerol-3-phosphate O-acyltransferase 1
5. PA(18:3(9Z,12Z,15Z)/20:1(11Z)) + Water => DG(18:3(9Z,12Z,15Z)/20:1(11Z)/0:0) + Phosphate; catalyst: Lipin 2
6. Clupanodonoyl-CoA + DG(18:3(9Z,12Z,15Z)/20:1(11Z)/0:0) => Coenzyme A + TG(18:3(9Z,12Z,15Z)/20:1(11Z)/22:5(7Z,10Z,13Z,16Z,19Z)); catalyst: Diacylglycerol O-acyltransferase (Dgat1)

## Linked pathways
Glycolysis via Dihydroxyacetone phosphate

## Proteins
Glycerol-3-phosphate dehydrogenase [NAD(+)] (Gpd1l, D3ZAP9); Glycerol-3-phosphate acyltransferase 2, mitochondrial (Gpat2, D3ZI76); 1-acylglycerol-3-phosphate O-acyltransferase 1; Lipin 2; Diacylglycerol O-acyltransferase 1 (Dgat1, Q9ERM3)

## Metabolites
Clupanodonoyl-CoA; Coenzyme A; DG(18:3(9Z,12Z,15Z)/20:1(11Z)/0:0); Dihydroxyacetone phosphate; Glycerol 3-phosphate; Gondoyl-CoA; Hydrogen Ion; LPA(18:3(9Z,12Z,15Z)/0:0); NAD; NADH; PA(18:3(9Z,12Z,15Z)/20:1(11Z)); Phosphate; TG(18:3(9Z,12Z,15Z)/20:1(11Z)/22:5(7Z,10Z,13Z,16Z,19Z)); Water; alpha-Linolenoyl-CoA

Pathway: De Novo Triacylglycerol Biosynthesis TG(18:3(9Z,12Z,15Z)/20:1(11Z)/22:5(7Z,10Z,13Z,16Z,19Z)) (SMP0091161, PW092181)